Cardiolipin Biosynthesis CL(a-13:0/i-12:0/i-19:0/i-24:0) (SMP0045507, PW046413)

Organism: Homo sapiens
Category: Metabolite Pathway / Disease

Description:
Cardiolipin (CL) is an important component of the inner mitochondrial membrane where it constitutes about 20% of the total lipid composition. It is essential for the optimal function of numerous enzymes that are involved in mitochondrial energy metabolism. (Wikipedia) Cardiolipin biosynthesis occurs mainly in the mitochondria, but there also exists an alternative synthesis route for CDP-diacylglycerol that takes place in the endoplasmic reticulum. This second route may supplement this pathway. All membrane-localized enzymes are coloured dark green in the image. First, dihydroxyacetone phosphate (or glycerone phosphate) from glycolysis is used by the cytosolic enzyme glycerol-3-phosphate dehydrogenase [NAD(+)] to synthesize sn-glycerol 3-phosphate. Second, the mitochondrial outer membrane enzyme glycerol-3-phosphate acyltransferase esterifies an acyl-group to the sn-1 position of sn-glycerol 3-phosphate to form 1-acyl-sn-glycerol 3-phosphate (lysophosphatidic acid or LPA). Third, the enzyme 1-acyl-sn-glycerol-3-phosphate acyltransferase converts LPA into phosphatidic acid (PA or 1,2-diacyl-sn-glycerol 3-phosphate) by esterifying an acyl-group to the sn-2 position of the glycerol backbone. PA is then transferred to the inner mitochondrial membrane to continue cardiolipin synthesis. Fourth, magnesium-dependent phosphatidate cytidylyltransferase catalyzes the conversion of PA into CDP-diacylglycerol. Fifth, CDP-diacylglycerol--glycerol-3-phosphate 3-phosphatidyltransferase synthesizes phosphatidylglycerophosphate (PGP). Sixth, phosphatidylglycerophosphatase and protein-tyrosine phosphatase dephosphorylates PGP to form phosphatidylglycerol (PG). Last, cardiolipin synthase catalyzes the synthesis of cardiolipin by transferring a phosphatidyl group from a second CDP-diacylglycerol to PG. It requires a divalent metal cation cofactor. Newly synthesized cardiolipins undergo remodeling, a process carried out by the enzyme tafazzin. A mutated tafazzin gene disrupts this post-synthetic remodeling and causes Barth syndrome (BTHS), an X-linked human disease (PMID: 16973164). BTHS patients seem to lack acyl specificity and consequently, many potential cardiolipin species can exist (PMID: 16226238).

Proteins:
Phosphatidate cytidylyltransferase 2 (CDS2, O95674); Cardiolipin synthase (CRLS1, Q9UJA2); CDP-diacylglycerol--glycerol-3-phosphate 3-phosphatidyltransferase, mitochondrial (PGS1, Q32NB8); Glycerol-3-phosphate acyltransferase 1, mitochondrial (GPAM, Q9HCL2); Glycerol-3-phosphate dehydrogenase [NAD(+)], cytoplasmic (GPD1, P21695); Phosphatidylglycerophosphatase and protein-tyrosine phosphatase 1 (PTPMT1, Q8WUK0); 1-acyl-sn-glycerol-3-phosphate acyltransferase epsilon (AGPAT5, Q9NUQ2)

Metabolites:
Anteisotridecanoyl-CoA; CDP-DG(a-13:0/i-12:0); CDP-DG(i-19:0/i-24:0); CL(a-13:0/i-12:0/i-19:0/i-24:0); Coenzyme A; Cytidine monophosphate; Cytidine triphosphate; Dihydroxyacetone phosphate; Glycerol 3-phosphate; Hydrogen Ion; Isododecanoyl-CoA; LPA(a-13:0/0:0); NAD; NADH; PA(a-13:0/i-12:0); PG(a-13:0/i-12:0); PGP(a-13:0/i-12:0); Phosphate; Pyrophosphate; Water

Reactions and transport:
1. NADH + Dihydroxyacetone phosphate + Hydrogen Ion => NAD + Glycerol 3-phosphate; catalysed by Glycerol-3-phosphate dehydrogenase [NAD(+)], cytoplasmic (GPD1)
2. Anteisotridecanoyl-CoA + Glycerol 3-phosphate => Coenzyme A + LPA(a-13:0/0:0); catalysed by Glycerol-3-phosphate acyltransferase 1, mitochondrial (GPAM)
3. Isododecanoyl-CoA + LPA(a-13:0/0:0) => Coenzyme A + PA(a-13:0/i-12:0); catalysed by 1-acyl-sn-glycerol-3-phosphate acyltransferase epsilon (AGPAT5)
4. PA(a-13:0/i-12:0) + Cytidine triphosphate => CDP-DG(a-13:0/i-12:0) + Pyrophosphate; catalysed by Phosphatidate cytidylyltransferase 2 (CDS2); EC 2.7.7.41
5. CDP-DG(a-13:0/i-12:0) + Glycerol 3-phosphate => Cytidine monophosphate + PGP(a-13:0/i-12:0); catalysed by CDP-diacylglycerol--glycerol-3-phosphate 3-phosphatidyltransferase, mitochondrial (PGS1); EC 2.7.8.5
6. Water + PGP(a-13:0/i-12:0) => PG(a-13:0/i-12:0) + Phosphate; catalysed by Phosphatidylglycerophosphatase and protein-tyrosine phosphatase 1 (PTPMT1)
7. CDP-DG(i-19:0/i-24:0) + PG(a-13:0/i-12:0) => Cytidine monophosphate + CL(a-13:0/i-12:0/i-19:0/i-24:0); catalysed by Cardiolipin synthase (CRLS1)

Linked pathways:
Glycolysis via Dihydroxyacetone phosphate

References:
PMID 16678169, PMID 21173190, PMID 22409430, PMID 18238778, PMID 16460752, PMID 24549054, PMID 7772607, PMID 14702039, PMID 17974005